IAI1 (AuReMe/MeneVal): pyrimidine deoxyribonucleotide phosphorylation
Organism: an organism or community that the file does not name
4 reactions and 6 genes.

reaction | equation | compartment | EC | gene rule | PMID
DTMPKI-RXN: thymidylate kinase | ATP + dTMP => dTDP + ADP | cytosol | - | (ECIAI1_1133) or (ECIAI1_1079) or (ECIAI1_1115) or (ECIAI1_1132) | -
DTDPKIN-RXN: multifunctional nucleoside diphosphate kinase and apyrimidinic endonuclease and 3'-phosphodiesterase | dTDP + ATP => dTTP + ADP | cytosol | - | ECIAI1_2570 | -
RXN-7913: cytidylate kinase | ATP + dCMP => ADP + dCDP | cytosol | - | ECIAI1_0951 | -
DCDPKIN-RXN: multifunctional nucleoside diphosphate kinase and apyrimidinic endonuclease and 3'-phosphodiesterase | dCDP + ATP => dCTP + ADP | cytosol | - | ECIAI1_2570 | -

Genes: ECIAI1_2570, ECIAI1_1133, ECIAI1_1079, ECIAI1_1115, ECIAI1_1132, ECIAI1_0951